Cardiolipin Biosynthesis CL(a-13:0/i-15:0/20:0/23:0) (SMP0396086)

Organism: Homo sapiens
Category: Metabolite Pathway / Metabolic

Description
Cardiolipin (CL) is an important component of the inner mitochondrial membrane where it constitutes about 20% of the total lipid composition. It is essential for the optimal function of numerous enzymes that are involved in mitochondrial energy metabolism (Wikipedia). Cardiolipin biosynthesis occurs mainly in the mitochondria, but there also exists an alternative synthesis route for CDP-diacylglycerol that takes place in the endoplasmic reticulum. This second route may supplement this pathway. All membrane-localized enzymes are coloured dark green in the image. First, dihydroxyacetone phosphate (or glycerone phosphate) from glycolysis is used by the cytosolic enzyme glycerol-3-phosphate dehydrogenase [NAD(+)] to synthesize sn-glycerol 3-phosphate. Second, the mitochondrial outer membrane enzyme glycerol-3-phosphate acyltransferase esterifies an acyl-group to the sn-1 position of sn-glycerol 3-phosphate to form 1-acyl-sn-glycerol 3-phosphate (lysophosphatidic acid or LPA). Third, the enzyme 1-acyl-sn-glycerol-3-phosphate acyltransferase converts LPA into phosphatidic acid (PA or 1,2-diacyl-sn-glycerol 3-phosphate) by esterifying an acyl-group to the sn-2 position of the glycerol backbone. PA is then transferred to the inner mitochondrial membrane to continue cardiolipin synthesis. Fourth, magnesium-dependent phosphatidate cytidylyltransferase catalyzes the conversion of PA into CDP-diacylglycerol. Fifth, CDP-diacylglycerol--glycerol-3-phosphate 3-phosphatidyltransferase synthesizes phosphatidylglycerophosphate (PGP). Sixth, phosphatidylglycerophosphatase and protein-tyrosine phosphatase dephosphorylates PGP to form phosphatidylglycerol (PG). Last, cardiolipin synthase catalyzes the synthesis of cardiolipin by transferring a phosphatidyl group from a second CDP-diacylglycerol to PG. It requires a divalent metal cation cofactor.

Reactions among these elements
1. Dihydroxyacetone phosphate + NADH => Glycerol 3-phosphate + NAD; catalyst: Glycerol-3-phosphate dehydrogenase [NAD(+)], cytoplasmic (GPD1)
2. Anteisotridecanoyl-CoA + Glycerol 3-phosphate => Coenzyme A + LysoPA(a-13:0/0:0); catalyst: Glycerol-3-phosphate acyltransferase (GPAM)
3. LysoPA(a-13:0/0:0) + Isopentadecanoyl-CoA => PA(a-13:0/i-15:0) + Coenzyme A; catalyst: 1-Acyl-sn-glycerol-3-phosphate acyltransferase epsilon (AGPAT5)
4. Cytidine triphosphate + PA(a-13:0/i-15:0) => Pyrophosphate + CDP-DG(a-13:0/i-15:0); catalyst: Phosphatidate cytidylyltransferase 2 (CDS2)
5. CDP-DG(a-13:0/i-15:0) + Glycerol 3-phosphate => PGP(a-13:0/i-15:0) + Cytidine monophosphate; catalyst: CDP-diacylglycerol--glycerol-3-phosphate 3-phosphatidyltransferase, mitochondrial (PGS1)

Proteins
Glycerol-3-phosphate dehydrogenase [NAD(+)], cytoplasmic (GPD1, P21695); 1-Acyl-sn-glycerol-3-phosphate acyltransferase epsilon (AGPAT5, Q9NUQ2); Phosphatidate cytidylyltransferase 2 (CDS2, O95674); CDP-diacylglycerol--glycerol-3-phosphate 3-phosphatidyltransferase, mitochondrial (PGS1, Q32NB8); Phosphatidylglycerophosphatase and protein-tyrosine phosphatase 1 (PTPMT1, Q8WUK0); Cardiolipin synthase (CRLS1, Q9UJA2); Glycerol-3-phosphate acyltransferase

Genes in the diagram
GPAM

Metabolites
Anteisotridecanoyl-CoA; CDP-DG(a-13:0/i-15:0); Coenzyme A; Cytidine monophosphate; Cytidine triphosphate; Dihydroxyacetone phosphate; Glycerol 3-phosphate; Hydrogen Ion; Isopentadecanoyl-CoA; LysoPA(a-13:0/0:0); NAD; NADH; PA(a-13:0/i-15:0); PG(16:0/16:0); PGP(a-13:0/i-15:0); Phosphate; Pyrophosphate; Water

References
PMID 16678169, PMID 21173190, PMID 22409430, PMID 18238778, PMID 16460752, PMID 24549054, PMID 7772607, PMID 14702039, PMID 17974005